Cholesterol metabolism in Faecalibacterium prausnitzii M21 2
Subsystem of AGORA2 Faecalibacterium prausnitzii M21 2, a genome-scale metabolic model of Faecalibacterium prausnitzii M21 2, version 2.01. It holds 4 reactions and 3 genes.

reaction | equation | compartment | EC | gene rule | PMID
DMATT: Dimethylallyltranstransferase | Dimethylallyl diphosphate + Isopentenyl diphosphate => Geranyl diphosphate + Diphosphate | cytosol | 2.5.1.1 | g.1374.peg.1771 and g.1374.peg.1771 and g.1374.peg.1771 and unknown gene | -
GRTT: Geranyltranstransferase | Geranyl diphosphate + Isopentenyl diphosphate => Farnesyl diphosphate + Diphosphate | cytosol | 2.5.1.10 | (g.1374.peg.1771 and unknown gene and g.1374.peg.1771 and g.1374.peg.1771) or g.1374.peg.1771 | -
FRTT: Farnesyltranstransferase | Farnesyl diphosphate + Isopentenyl diphosphate => 2-trans,6-trans,10-trans-geranylgeranyl diphosphate(3-) + Diphosphate | cytosol | 2.5.1.29 | g.1374.peg.1771 or g.1374.peg.417 | -
FT: Farnesyltranstransferase (Trans, Trans, Cis-Geranylgeranyl Diphosphate-Generating) | Farnesyl diphosphate + Isopentenyl diphosphate => Diphosphate + trans,trans,cis-Geranylgeranyl diphosphate | cytosol | 2.5.1.- | g.1374.peg.93 | -